Glyoxylate and dicarboxylate metabolism in Gardnerella vaginalis
Subsystem of 2702.466 (emmamglass/bacterialvaginosis_interactions), a genome-scale metabolic model of Gardnerella vaginalis. It holds 4 reactions and 2 genes.
The model file names no subsystems; reactions are grouped by the subsystem or pathway that their identifiers have in BiGG, VMH, KEGG or MetaCyc, so a group may be only a fragment of its pathway.
The model names genes by KEGG entries, such as gvg:HMPREF0421_20820. These are probably homologs, not this organism's own genes.

1. Phosphoglycolate Phosphatase, Glyoxysomal, EC 3.1.3.18
   2-Phosphoglycolate + H2O → Phosphate + Glycolate  (cytosol)
   Genes: gvg:HMPREF0421_20820

2. Formyltetrahydrofolate Hydrolase, EC 3.5.1.10
   H2O + 10-Formyltetrahydrofolate ⇌ Formate + H+ + Tetrahydrofolate  (cytosol)
   Genes: hae:halTADL_3051

3. glycine synthase, EC 1.4.4.2, 1.8.1.4, 2.1.2.10
   NAD + Glycine + Tetrahydrofolate ⇌ NADH + CO2 + NH3 + 5-10-Methylenetetrahydrofolate  (cytosol)

4. 3-Oxalomalate Glyoxylate-Lyase (Oxaloacetate-Forming), EC 4.1.3.13
   3-Oxalomalate ⇌ Oxaloacetate + Glyoxalate  (cytosol)